UDP-N-acetylmuramoyl-pentapeptide biosynthesis I (meso-diaminopimelate containing) in Brevundimonas naejangsanensis
Subsystem of Brevundimonas-naejangsanensis (paromita98/RECONSTRUCTION-OF-GENOME-SCALE-METABOLIC-MODEL), a genome-scale metabolic model of Brevundimonas naejangsanensis. It holds 10 reactions and 7 genes.

1. glutamate racemase (rxn00193_c0), EC 5.1.1.3
   L-Glutamate <=> D-Glutamate  (cytosol)

2. UDP-N-acetylmuramoyl-L-alanine:D-glutamate ligase(ADP-forming) (rxn02008_c0), EC 6.3.2.9
   ATP + D-Glutamate + UDP-N-acetylmuramoyl-L-alanine => Phosphate + H+ + ADP + UDP-N-acetylmuramoyl-L-alanyl-D-glutamate  (cytosol)
   Genes: NZ_CP032707_1_378251_376869

3. UDP-N-acetylmuramoyl-L-alanyl-D-glutamate:(L)-meso-2,6-diaminoheptanedioate gamma-ligase (ADP-forming) (rxn02011_c0), EC 6.3.2.13
   ATP + meso-2,6-Diaminopimelate + UDP-N-acetylmuramoyl-L-alanyl-D-glutamate => Phosphate + H+ + ADP + UDP-N-acetylmuramoyl-L-alanyl-D-gamma-glutamyl-meso-2-6-diaminopimelate  (cytosol)
   Genes: NZ_CP032707_1_382273_380828

4. UDP-N-acetylmuramoyl-L-alanyl-D-glutamyl-meso-2,6-diaminoheptanedioate:D-alanyl-D-alanine ligase(ADP-forming) (rxn03164_c0), EC 6.3.2.10
   ATP + Ala-Ala + UDP-N-acetylmuramoyl-L-alanyl-D-gamma-glutamyl-meso-2-6-diaminopimelate => Phosphate + H+ + ADP + UDP-N-acetylmuramoyl-L-alanyl-D-glutamyl-6-carboxy-L-lysyl-D-alanyl- D-alanine  (cytosol)
   Genes: NZ_CP032707_1_380799_379471

5. Phosphoenolpyruvate:UDP-N-acetyl-D-glucosamine 1-carboxyvinyl-transferase (rxn00461_c0), EC 2.5.1.7
   Phosphoenolpyruvate + UDP-N-acetylglucosamine => Phosphate + UDP-N-acetylglucosamine enolpyruvate  (cytosol)
   Genes: NZ_CP032707_1_2067330_2068610

6. UDP-N-acetylmuramate:NADP+ oxidoreductase (rxn02284_c0), EC 1.3.1.98, 1.1.1.158
   H+ + NADH + UDP-N-acetylglucosamine enolpyruvate => NAD + UDP-MurNAc  (cytosol)
   Genes: NZ_CP032707_1_354805_354098

7. UDP-N-acetylmuramate:L-alanine ligase (ADP-forming) (rxn02286_c0), EC 6.3.2.8
   ATP + L-Alanine + UDP-MurNAc => Phosphate + H+ + ADP + UDP-N-acetylmuramoyl-L-alanine  (cytosol)
   Genes: NZ_CP032707_1_356336_354990

8. UDP-N-acetylmuramate:NADP+ oxidoreductase (rxn02285_c0), EC 1.3.1.98, 1.1.1.158
   H+ + NADPH + UDP-N-acetylglucosamine enolpyruvate => NADP + UDP-MurNAc  (cytosol)
   Genes: NZ_CP032707_1_354805_354098

9. D-AlanineD-Alanine ligase (ADP-forming) (rxn00851_c0), EC 6.3.2.4
   ATP + 2 D-Alanine => Phosphate + H+ + ADP + Ala-Ala  (cytosol)
   Genes: NZ_CP032707_1_353592_352681

10. UDP-N-acetylmuramoyl-L-alanyl-D-glutamyl-L-lysine:alanyl-D-alanine ligase (ADP-forming) (rxn03140_c0), EC 6.3.2.10
   ATP + Ala-Ala + UDP-N-acetylmuramoyl-L-alanyl-D-glutamyl-L-lysine => Phosphate + H+ + ADP + UDP-N-acetylmuramoyl-L-alanyl-D-glutamyl-L-lysyl-D-alanyl-D-alanine  (cytosol)
   Genes: NZ_CP032707_1_380799_379471

Genes: NZ_CP032707_1_2067330_2068610, NZ_CP032707_1_353592_352681, NZ_CP032707_1_378251_376869, NZ_CP032707_1_382273_380828, NZ_CP032707_1_354805_354098, NZ_CP032707_1_356336_354990, NZ_CP032707_1_380799_379471